One subsystem of KBase model GCF_000014565.1, a genome-scale metabolic model of Rhodococcus jostii RHA1: 6 reactions and 66 genes.
The model file names no subsystems; reactions are grouped by the subsystem or pathway that their identifiers have in BiGG, VMH, KEGG or MetaCyc, so a group may be only a fragment of its pathway.

1. 3-Oxopropanoate:NAD+ oxidoreductase (decarboxylating, CoA-acetylating), EC 1.2.1.18, 1.2.1.27
   NAD + CoA + 3-Oxopropanoate <-> NADH + CO2 + Acetyl-CoA  (cytosol)
   Genes: (RHA1_RS21770 and RHA1_RS22170 and RHA1_RS06575) or (RHA1_RS07495 and RHA1_RS41795)

2. L-Alanine:3-oxopropanoate aminotransferase, EC 2.6.1.18
   L-Alanine + 3-Oxopropanoate <-> Pyruvate + beta-Alanine  (cytosol)
   Genes: RHA1_RS26295 and RHA1_RS17215

3. 3-aminopropanal:NAD+ oxidoreductase, EC 1.2.1.-, 1.2.1.19, 1.2.1.3
   NADH + 2 H+ + beta-Alanine <-> H2O + NAD + 3-Aminopropanal  (cytosol)
   Genes: RHA1_RS19140 and RHA1_RS12215 and RHA1_RS12990 and RHA1_RS12775 and RHA1_RS36020 and RHA1_RS26290 and RHA1_RS35685 and RHA1_RS08685 and RHA1_RS39755 and RHA1_RS27890 and RHA1_RS01850 and RHA1_RS15080 and RHA1_RS36600 and RHA1_RS25650 and RHA1_RS42130 and RHA1_RS12930 and RHA1_RS29725 and RHA1_RS01955 and RHA1_RS42330 and RHA1_RS15915 and RHA1_RS34560 and RHA1_RS43620 and RHA1_RS26045 and RHA1_RS08370 and RHA1_RS39440 and RHA1_RS08590 and RHA1_RS32645 and RHA1_RS01895 and RHA1_RS25855 and RHA1_RS14915

4. (R)-Pantoate:beta-alanine ligase (AMP-forming), EC 6.3.2.1
   ATP + beta-Alanine + Pantoate -> PPi + AMP + 2 H+ + PAN  (cytosol)
   Genes: RHA1_RS21490

5. 3-Hydroxypropionyl-CoA hydro-lyase, EC 4.2.1.116, 4.2.1.17
   3-Hydroxypropanoyl-CoA <-> H2O + Acrylyl-CoA  (cytosol)
   Genes: RHA1_RS11160 and RHA1_RS21405 and RHA1_RS20660 and RHA1_RS15735 and RHA1_RS17515 and RHA1_RS39580 and RHA1_RS42215 and RHA1_RS24620 and RHA1_RS42685 and RHA1_RS29895 and RHA1_RS31855 and RHA1_RS35780 and RHA1_RS13130 and RHA1_RS09425 and RHA1_RS31560 and RHA1_RS33495 and RHA1_RS40215 and RHA1_RS19160 and RHA1_RS19170 and RHA1_RS32660 and RHA1_RS07310 and RHA1_RS22405 and RHA1_RS14940 and RHA1_RS11175 and RHA1_RS11265 and RHA1_RS42200 and RHA1_RS20675

6. L-aspartate 1-carboxy-lyase (beta-alanine-forming), EC 4.1.1.11, 4.1.1.15
   L-Aspartate + H+ -> CO2 + beta-Alanine  (cytosol)
   Genes: RHA1_RS21495

Genes: RHA1_RS21770, RHA1_RS22170, RHA1_RS06575, RHA1_RS07495, RHA1_RS41795, RHA1_RS26295, RHA1_RS17215, RHA1_RS11160, RHA1_RS21405, RHA1_RS20660, RHA1_RS15735, RHA1_RS17515, RHA1_RS39580, RHA1_RS42215, RHA1_RS24620, RHA1_RS42685, RHA1_RS29895, RHA1_RS31855, RHA1_RS35780, RHA1_RS13130, RHA1_RS09425, RHA1_RS31560, RHA1_RS33495, RHA1_RS40215, RHA1_RS19160, RHA1_RS19170, RHA1_RS32660, RHA1_RS07310, RHA1_RS22405, RHA1_RS14940, RHA1_RS11175, RHA1_RS11265, RHA1_RS42200, RHA1_RS20675, RHA1_RS21495, RHA1_RS19140, RHA1_RS12215, RHA1_RS12990, RHA1_RS12775, RHA1_RS36020, RHA1_RS26290, RHA1_RS35685, RHA1_RS08685, RHA1_RS39755, RHA1_RS27890, RHA1_RS01850, RHA1_RS15080, RHA1_RS36600, RHA1_RS25650, RHA1_RS42130, RHA1_RS12930, RHA1_RS29725, RHA1_RS01955, RHA1_RS42330, RHA1_RS15915, RHA1_RS34560, RHA1_RS43620, RHA1_RS26045, RHA1_RS08370, RHA1_RS39440, RHA1_RS08590, RHA1_RS32645, RHA1_RS01895, RHA1_RS25855, RHA1_RS14915, RHA1_RS21490

Subsystem: beta-Alanine metabolism